Fatty acid activation (endoplasmic reticular) in Homo sapiens
Subsystem of blankName (saracardoso/Metabolic_Models), a genome-scale metabolic model of Homo sapiens. It holds 55 reactions and 11 genes.

reaction | equation | compartment | EC | gene rule | PMID
MAR02942 | AMP + lauroyl-CoA + PPi → ATP + CoA + lauric acid | endoplasmic reticulum | 6.2.1.3 | ACSL4 or ACSBG1 or ACSL3 or ACSBG2 or SLC27A2 or ACSL1 or ACSL6 or ACSL5 or MEIKIN | - Closed in the default model.
MAR02943 | AMP + PPi + tridecanoyl-CoA → ATP + CoA + tridecylic acid | endoplasmic reticulum | 6.2.1.3 | ACSL4 or ACSBG1 or ACSL3 or ACSBG2 or SLC27A2 or ACSL1 or ACSL6 or ACSL5 or MEIKIN | - Closed in the default model.
MAR02944 | AMP + myristoyl-CoA + PPi → ATP + CoA + myristic acid | endoplasmic reticulum | 6.2.1.3 | ACSL4 or ACSBG1 or ACSL3 or ACSBG2 or SLC27A2 or ACSL1 or ACSL6 or ACSL5 or MEIKIN | - Closed in the default model.
MAR02945 | 5-tetradecenoyl-CoA + AMP + PPi → ATP + CoA + physeteric acid | endoplasmic reticulum | 6.2.1.3 | ACSL4 or ACSBG1 or ACSL3 or ACSBG2 or SLC27A2 or ACSL1 or ACSL6 or ACSL5 or MEIKIN | - Closed in the default model.
MAR02946 | (9E)-tetradecenoic acid + ATP + CoA → (9E)-tetradecenoyl-CoA + AMP + PPi | endoplasmic reticulum | 6.2.1.3 | ACSL4 or ACSBG1 or ACSL3 or ACSBG2 or SLC27A2 or ACSL1 or ACSL6 or ACSL5 or MEIKIN | - Closed in the default model.
MAR02947 | (7Z)-tetradecenoic acid + ATP + CoA → (7Z)-tetradecenoyl-CoA + AMP + PPi | endoplasmic reticulum | 6.2.1.3 | ACSL4 or ACSBG1 or ACSL3 or ACSBG2 or SLC27A2 or ACSL1 or ACSL6 or ACSL5 or MEIKIN | - Closed in the default model.
MAR02948 | AMP + pentadecanoyl-CoA + PPi → ATP + CoA + pentadecylic acid | endoplasmic reticulum | 6.2.1.3 | ACSL4 or ACSBG1 or ACSL3 or ACSBG2 or SLC27A2 or ACSL1 or ACSL6 or ACSL5 or MEIKIN | - Closed in the default model.
MAR02949 | AMP + palmitoyl-CoA + PPi ⇌ ATP + CoA + palmitate | endoplasmic reticulum | 6.2.1.3 | ACSL4 or ACSBG1 or ACSL3 or ACSBG2 or SLC27A2 or ACSL1 or ACSL6 or ACSL5 or MEIKIN | 8584017, 10548543, 17379924, 17681178, 10548543
MAR02951 | 7-hexadecenoyl-CoA + AMP + PPi → 7-palmitoleic acid + ATP + CoA | endoplasmic reticulum | 6.2.1.3 | ACSL4 or ACSBG1 or ACSL3 or ACSBG2 or SLC27A2 or ACSL1 or ACSL6 or ACSL5 or MEIKIN | - Closed in the default model.
MAR02952 | AMP + palmitoleoyl-CoA + PPi ⇌ ATP + CoA + palmitolate | endoplasmic reticulum | 6.2.1.3 | ACSL4 or ACSBG1 or ACSL3 or ACSBG2 or SLC27A2 or ACSL1 or ACSL6 or ACSL5 or MEIKIN | 8584017, 9784915, 10479480
MAR02954 | AMP + heptadecanoyl-CoA + PPi → ATP + CoA + margaric acid | endoplasmic reticulum | 6.2.1.3 | ACSL4 or ACSBG1 or ACSL3 or ACSBG2 or SLC27A2 or ACSL1 or ACSL6 or ACSL5 or MEIKIN | - Closed in the default model.
MAR02955 | (10Z)-heptadecenoic acid + ATP + CoA → (10Z)-heptadecenoyl-CoA + AMP + PPi | endoplasmic reticulum | 6.2.1.3 | ACSL4 or ACSBG1 or ACSL3 or ACSBG2 or SLC27A2 or ACSL1 or ACSL6 or ACSL5 or MEIKIN | - Closed in the default model.
MAR02956 | 9-heptadecenoyl-CoA + AMP + PPi → 9-heptadecylenic acid + ATP + CoA | endoplasmic reticulum | 6.2.1.3 | ACSL4 or ACSBG1 or ACSL3 or ACSBG2 or SLC27A2 or ACSL1 or ACSL6 or ACSL5 or MEIKIN | - Closed in the default model.
MAR02957 | AMP + PPi + stearoyl-CoA → ATP + CoA + stearate | endoplasmic reticulum | 6.2.1.3 | ACSL4 or ACSBG1 or ACOT2 or ACSL3 or ACSBG2 or SLC27A2 or ACSL1 or ACSL6 or ACOT4 or ACSL5 or MEIKIN | 8584017 Closed in the default model.
MAR02959 | ATP + CoA + oleate → AMP + oleoyl-CoA + PPi | endoplasmic reticulum | 6.2.1.3 | ACSL4 or ACSBG1 or ACSL3 or ACSBG2 or SLC27A2 or ACSL1 or ACSL6 or ACSL5 or MEIKIN | 8584017 Closed in the default model.
MAR02961 | (9E)-octadecenoyl-CoA + AMP + PPi → ATP + CoA + elaidate | endoplasmic reticulum | 6.2.1.3 | ACSL4 or ACSBG1 or ACSL3 or ACSBG2 or SLC27A2 or ACSL1 or ACSL6 or ACSL5 or MEIKIN | - Closed in the default model.
MAR02962 | (13Z)-octadecenoic acid + ATP + CoA → (13Z)-octadecenoyl-CoA + AMP + PPi | endoplasmic reticulum | 6.2.1.3 | ACSL4 or ACSBG1 or ACSL3 or ACSBG2 or SLC27A2 or ACSL1 or ACSL6 or ACSL5 or MEIKIN | - Closed in the default model.
MAR02963 | AMP + cis-vaccenoyl-CoA + PPi → ATP + cis-vaccenic acid + CoA | endoplasmic reticulum | 6.2.1.3 | ACSL4 or ACSBG1 or ACSL3 or ACSBG2 or SLC27A2 or ACSL1 or ACSL6 or ACSL5 or MEIKIN | - Closed in the default model.
MAR02964 | (6Z,9Z)-octadecadienoic acid + ATP + CoA → (6Z,9Z)-octadecadienoyl-CoA + AMP + PPi | endoplasmic reticulum | 6.2.1.3 | ACSL4 or ACSBG1 or ACSL3 or ACSBG2 or SLC27A2 or ACSL1 or ACSL6 or ACSL5 or MEIKIN | - Closed in the default model.
MAR02965 | AMP + nonadecanoyl-CoA + PPi → ATP + CoA + nonadecylic acid | endoplasmic reticulum | 6.2.1.3 | ACSL4 or ACSBG1 or ACSL3 or ACSBG2 or SLC27A2 or ACSL1 or ACSL6 or ACSL5 or MEIKIN | - Closed in the default model.
MAR02966 | AMP + eicosanoyl-CoA + PPi → ATP + CoA + eicosanoate | endoplasmic reticulum | 6.2.1.3 | ACSL4 or ACSBG1 or ACSL3 or ACSBG2 or SLC27A2 or ACSL1 or ACSL6 or ACSL5 or MEIKIN | - Closed in the default model.
MAR02967 | (11Z)-eicosenoyl-CoA + AMP + PPi → ATP + cis-gondoic acid + CoA | endoplasmic reticulum | 6.2.1.3 | ACSL4 or ACSBG1 or ACSL3 or ACSBG2 or SLC27A2 or ACSL1 or ACSL6 or ACSL5 or MEIKIN | - Closed in the default model.
MAR02968 | (13Z)-eicosenoic acid + ATP + CoA → (13Z)-eicosenoyl-CoA + AMP + PPi | endoplasmic reticulum | 6.2.1.3 | ACSL4 or ACSBG1 or ACSL3 or ACSBG2 or SLC27A2 or ACSL1 or ACSL6 or ACSL5 or MEIKIN | - Closed in the default model.
MAR02969 | 9-eicosenoic acid + ATP + CoA → 9-eicosenoyl-CoA + AMP + PPi | endoplasmic reticulum | 6.2.1.3 | ACSL4 or ACSBG1 or ACSL3 or ACSBG2 or SLC27A2 or ACSL1 or ACSL6 or ACSL5 or MEIKIN | - Closed in the default model.
MAR02970 | (8Z,11Z)-eicosadienoyl-CoA + AMP + PPi → 8,11-eicosadienoic acid + ATP + CoA | endoplasmic reticulum | 6.2.1.3 | ACSL4 or ACSBG1 or ACSL3 or ACSBG2 or SLC27A2 or ACSL1 or ACSL6 or ACSL5 or MEIKIN | - Closed in the default model.
MAR02971 | (5Z,8Z,11Z)-eicosatrienoyl-CoA + AMP + PPi → ATP + CoA + mead acid | endoplasmic reticulum | 6.2.1.3 | ACSL4 or ACSBG1 or ACSL3 or ACSBG2 or SLC27A2 or ACSL1 or ACSL6 or ACSL5 or MEIKIN | - Closed in the default model.
MAR02972 | AMP + heneicosanoyl-CoA + PPi → ATP + CoA + henicosanoic acid | endoplasmic reticulum | 6.2.1.3 | ACSL4 or ACSBG1 or ACSL3 or ACSBG2 or SLC27A2 or ACSL1 or ACSL6 or ACSL5 or MEIKIN | - Closed in the default model.
MAR02973 | AMP + docosanoyl-CoA + PPi → ATP + behenic acid + CoA | endoplasmic reticulum | 6.2.1.3 | ACSL4 or ACSBG1 or ACSL3 or ACSBG2 or SLC27A2 or ACSL1 or ACSL6 or ACSL5 or MEIKIN | - Closed in the default model.
MAR02974 | (13Z)-docosenoyl-CoA + AMP + PPi → ATP + cis-erucic acid + CoA | endoplasmic reticulum | 6.2.1.3 | ACSL4 or ACSBG1 or ACSL3 or ACSBG2 or SLC27A2 or ACSL1 or ACSL6 or ACSL5 or MEIKIN | - Closed in the default model.
MAR02975 | (11Z)-docosenoyl-CoA + AMP + PPi → ATP + cis-cetoleic acid + CoA | endoplasmic reticulum | 6.2.1.3 | ACSL4 or ACSBG1 or ACSL3 or ACSBG2 or SLC27A2 or ACSL1 or ACSL6 or ACSL5 or MEIKIN | - Closed in the default model.
MAR02976 | AMP + PPi + tricosanoyl-CoA → ATP + CoA + tricosanoic acid | endoplasmic reticulum | 6.2.1.3 | ACSL4 or ACSBG1 or ACSL3 or ACSBG2 or SLC27A2 or ACSL1 or ACSL6 or ACSL5 or MEIKIN | - Closed in the default model.
MAR02977 | AMP + PPi + tetracosanoyl-CoA → ATP + CoA + lignocerate | endoplasmic reticulum | 6.2.1.3 | ACSL4 or ACSBG1 or ACSL3 or ACSBG2 or SLC27A2 or ACSL1 or ACSL6 or ACSL5 or MEIKIN | - Closed in the default model.
MAR02978 | (15Z)-tetracosenoyl-CoA + AMP + PPi → ATP + CoA + nervonic acid | endoplasmic reticulum | 6.2.1.3 | ACSL4 or ACSBG1 or ACSL3 or ACSBG2 or SLC27A2 or ACSL1 or ACSL6 or ACSL5 or MEIKIN | - Closed in the default model.
MAR02979 | AMP + hexacosanoyl-CoA + PPi → ATP + cerotic acid + CoA | endoplasmic reticulum | 6.2.1.3 | ACSL4 or ACSBG1 or ACSL3 or ACSBG2 or SLC27A2 or ACSL1 or ACSL6 or ACSL5 or MEIKIN | - Closed in the default model.
MAR02980 | AMP + hexacosenoyl-CoA + PPi → ATP + CoA + ximenic acid | endoplasmic reticulum | 6.2.1.3 | ACSL4 or ACSBG1 or ACSL3 or ACSBG2 or SLC27A2 or ACSL1 or ACSL6 or ACSL5 or MEIKIN | - Closed in the default model.
MAR02981 | AMP + linolenoyl-CoA + PPi → ATP + CoA + linolenate | endoplasmic reticulum | 6.2.1.3 | ACSL4 or ACSBG1 or ACSL3 or ACSBG2 or SLC27A2 or ACSL1 or ACSL6 or ACSL5 or MEIKIN | - Closed in the default model.
MAR02982 | (6Z,9Z,12Z,15Z)-octadecatetraenoyl-CoA + AMP + PPi → ATP + CoA + stearidonic acid | endoplasmic reticulum | 6.2.1.3 | ACSL4 or ACSBG1 or ACSL3 or ACSBG2 or SLC27A2 or ACSL1 or ACSL6 or ACSL5 or MEIKIN | - Closed in the default model.
MAR02983 | (8Z,11Z,14Z,17Z)-eicosatetraenoyl-CoA + AMP + PPi → ATP + CoA + omega-3-arachidonic acid | endoplasmic reticulum | 6.2.1.3 | ACSL4 or ACSBG1 or ACSL3 or ACSBG2 or SLC27A2 or ACSL1 or ACSL6 or ACSL5 or MEIKIN | - Closed in the default model.
MAR02984 | (5Z,8Z,11Z,14Z,17Z)-eicosapentaenoyl-CoA + AMP + PPi ⇌ ATP + CoA + EPA | endoplasmic reticulum | 6.2.1.3 | ACSL4 or ACSBG1 or ACSL3 or ACSBG2 or SLC27A2 or ACSL1 or ACSL6 or ACSL5 or MEIKIN | 10479480, 9784915, 10479480, 9784915
MAR02985 | (7Z,10Z,13Z,16Z,19Z)-docosapentaenoyl-CoA + AMP + PPi → ATP + CoA + DPA | endoplasmic reticulum | 6.2.1.3 | ACSL4 or ACSBG1 or ACSL3 or ACSBG2 or SLC27A2 or ACSL1 or ACSL6 or ACSL5 or MEIKIN | - Closed in the default model.
MAR02986 | (9Z,12Z,15Z,18Z,21Z)-TPA + ATP + CoA → (9Z,12Z,15Z,18Z,21Z)-tetracosapentaenoyl-CoA + AMP + PPi | endoplasmic reticulum | 6.2.1.3 | ACSL4 or ACSBG1 or ACSL3 or ACSBG2 or SLC27A2 or ACSL1 or ACSL6 or ACSL5 or MEIKIN | - Closed in the default model.
MAR02987 | (6Z,9Z,12Z,15Z,18Z,21Z)-THA + ATP + CoA → (6Z,9Z,12Z,15Z,18Z,21Z)-tetracosahexaenoyl-CoA + AMP + PPi | endoplasmic reticulum | 6.2.1.3 | ACSL4 or ACSBG1 or ACSL3 or ACSBG2 or SLC27A2 or ACSL1 or ACSL6 or ACSL5 or MEIKIN | 9784915, 9784915 Closed in the default model.
MAR02988 | (4Z,7Z,10Z,13Z,16Z,19Z)-docosahexaenoyl-CoA + AMP + PPi → ATP + CoA + DHA | endoplasmic reticulum | 6.2.1.3 | ACSL4 or ACSBG1 or ACSL3 or ACSBG2 or SLC27A2 or ACSL1 or ACSL6 or ACSL5 or MEIKIN | - Closed in the default model.
MAR02989 | (11Z,14Z,17Z)-eicosatrienoic acid + ATP + CoA → (11Z,14Z,17Z)-eicosatrienoyl-CoA + AMP + PPi | endoplasmic reticulum | 6.2.1.3 | ACSL4 or ACSBG1 or ACSL3 or ACSBG2 or SLC27A2 or ACSL1 or ACSL6 or ACSL5 or MEIKIN | - Closed in the default model.
MAR02990 | 13,16,19-docosatrienoic acid + ATP + CoA → 13,16,19-docosatrienoyl-CoA + AMP + PPi | endoplasmic reticulum | 6.2.1.3 | ACSL4 or ACSBG1 or ACSL3 or ACSBG2 or SLC27A2 or ACSL1 or ACSL6 or ACSL5 or MEIKIN | - Closed in the default model.
MAR02991 | AMP + linoleoyl-CoA + PPi ⇌ ATP + CoA + linoleate | endoplasmic reticulum | 6.2.1.3 | ACSL4 or ACSBG1 or ACSL3 or ACSBG2 or SLC27A2 or ACSL1 or ACSL6 or ACSL5 or MEIKIN | 8584017
MAR02992 | AMP + gamma-linolenoyl-CoA + PPi → ATP + CoA + gamma-linolenate | endoplasmic reticulum | 6.2.1.3 | ACSL4 or ACSBG1 or ACSL3 or ACSBG2 or SLC27A2 or ACSL1 or ACSL6 or ACSL5 or MEIKIN | 8584017 Closed in the default model.
MAR02994 | AMP + dihomo-gamma-linolenoyl-CoA + PPi ⇌ ATP + CoA + dihomo-gamma-linolenate | endoplasmic reticulum | 6.2.1.3 | ACSL4 or ACSBG1 or ACSL3 or ACSBG2 or SLC27A2 or ACSL1 or ACSL6 or ACSL5 or MEIKIN | -
MAR02996 | AMP + arachidonyl-CoA + PPi → arachidonate + ATP + CoA | endoplasmic reticulum | 6.2.1.3 | ACSL4 or ACSBG1 or ACSL3 or ACSBG2 or SLC27A2 or ACSL1 or ACSL6 or ACSL5 or MEIKIN | 8584017, 12525535, 11889465 Closed in the default model.
MAR02998 | (7Z,10Z,13Z,16Z)-docosatetraenoyl-CoA + AMP + PPi → adrenic acid + ATP + CoA | endoplasmic reticulum | 6.2.1.3 | ACSL4 or ACSBG1 or ACSL3 or ACSBG2 or SLC27A2 or ACSL1 or ACSL6 or ACSL5 or MEIKIN | - Closed in the default model.
MAR02999 | (9Z,12Z,15Z,18Z)-TTA + ATP + CoA → (9Z,12Z,15Z,18Z)-tetracosatetraenoyl-CoA + AMP + PPi | endoplasmic reticulum | 6.2.1.3 | ACSL4 or ACSBG1 or ACSL3 or ACSBG2 or SLC27A2 or ACSL1 or ACSL6 or ACSL5 or MEIKIN | - Closed in the default model.
MAR03000 | (6Z,9Z,12Z,15Z,18Z)-TPA + ATP + CoA → (6Z,9Z,12Z,15Z,18Z)-tetracosapentaenoyl-CoA + AMP + PPi | endoplasmic reticulum | 6.2.1.3 | ACSL4 or ACSBG1 or ACSL3 or ACSBG2 or SLC27A2 or ACSL1 or ACSL6 or ACSL5 or MEIKIN | 10479480, 9784915, 10479480, 9784915 Closed in the default model.
MAR03001 | (4Z,7Z,10Z,13Z,16Z)-DPA + ATP + CoA → (4Z,7Z,10Z,13Z,16Z)-docosapentaenoyl-CoA + AMP + PPi | endoplasmic reticulum | 6.2.1.3 | ACSL4 or ACSBG1 or ACSL3 or ACSBG2 or SLC27A2 or ACSL1 or ACSL6 or ACSL5 or MEIKIN | - Closed in the default model.
MAR03002 | (11Z,14Z)-eicosadienoic acid + ATP + CoA → (11Z,14Z)-eicosadienoyl-CoA + AMP + PPi | endoplasmic reticulum | 6.2.1.3 | ACSL4 or ACSBG1 or ACSL3 or ACSBG2 or SLC27A2 or ACSL1 or ACSL6 or ACSL5 or MEIKIN | - Closed in the default model.
MAR03003 | (13Z,16Z)-docosadienoic acid + ATP + CoA → (13Z,16Z)-docosadienoyl-CoA + AMP + PPi | endoplasmic reticulum | 6.2.1.3 | ACSL4 or ACSBG1 or ACSL3 or ACSBG2 or SLC27A2 or ACSL1 or ACSL6 or ACSL5 or MEIKIN | - Closed in the default model.

Genes: ACSL4, ACSBG1, ACSL3, ACSBG2, SLC27A2, ACSL1, ACSL6, ACSL5, MEIKIN, ACOT2, ACOT4